De Novo Triacylglycerol Biosynthesis TG(16:1(9Z)/18:1(11Z)/20:5(5Z,8Z,11Z,14Z,17Z)) (SMP0089547, PW090567)

Organism: Rattus norvegicus
Category: Metabolic

Summary:
A triglyceride (TG, triacylglycerol, TAG, or triacylglyceride) is an ester derived from glycerol and three fatty acids. Triglycerides are the main constituents of body fat in humans and other animals, as well as vegetable fat. They are also present in the blood to enable the bidirectional transference of adipose fat and blood glucose from the liver, and are a major component of human skin oils (Wikipedia). De novo biosynthesis of triglycerides is also known as the phosphatidic acid pathway, and it is mainly associated with the liver and adipose tissue. All membrane-localized enzymes are coloured dark green in the image. First, dihydroxyacetone phosphate (or glycerone phosphate) from glycolysis is used by the cytosolic enzyme glycerol-3-phosphate dehydrogenase [NAD(+)] to synthesize sn-glycerol 3-phosphate. Second, the mitochondrial outer membrane enzyme glycerol-3-phosphate acyltransferase esterifies an acyl-group to the sn-1 position of sn-glycerol 3-phosphate to form 1-acyl-sn-glycerol 3-phosphate (lysophosphatidic acid or LPA). The next three steps are localized to the endoplasmic reticulum membrane. The enzyme 1-acyl-sn-glycerol-3-phosphate acyltransferase converts LPA into phosphatidic acid (1,2-diacyl-sn-glycerol 3-phosphate) by esterifying an acyl-group to the sn-2 position of the glycerol backbone. Next, magnesium-dependent phosphatidate phosphatase catalyzes the conversion of phosphatidic acid into diacylglycerol. Last, the enzyme diacylglycerol O-acyltransferase synthesizes triacylglycerol from diacylglycerol and a fatty acyl-CoA.

Reactions:
1. NADH + Dihydroxyacetone phosphate + Hydrogen Ion => NAD + Glycerol 3-phosphate; catalyst: Glycerol-3-phosphate dehydrogenase [NAD(+)], cytoplasmic (Gpd1l)
2. Palmitoleyl-CoA + Glycerol 3-phosphate => Coenzyme A + LPA(16:1(9Z)/0:0); catalyst: Glycerol-3-phosphate acyltransferase 2, mitochondrial (Gpat2)
3. Transport: LPA(16:1(9Z)/0:0) [Mitochondrial Outer Membrane] => LPA(16:1(9Z)/0:0) [Endoplasmic Reticulum Membrane]
4. LPA(16:1(9Z)/0:0) + cis-Vaccenoyl-CoA => Coenzyme A + PA(16:1(9Z)/18:1(11Z)); catalyst: 1-acylglycerol-3-phosphate O-acyltransferase 1
5. PA(16:1(9Z)/18:1(11Z)) + Water => DG(16:1(9Z)/18:1(11Z)/0:0) + Phosphate; catalyst: Lipin 2
6. Eicosapentaenoyl-CoA + DG(16:1(9Z)/18:1(11Z)/0:0) => Coenzyme A + TG(16:1(9Z)/18:1(11Z)/20:5(5Z,8Z,11Z,14Z,17Z)); catalyst: Diacylglycerol O-acyltransferase (Dgat1)

Linked pathways:
Glycolysis via Dihydroxyacetone phosphate

Proteins:
Glycerol-3-phosphate dehydrogenase [NAD(+)] (Gpd1l, D3ZAP9); Glycerol-3-phosphate acyltransferase 2, mitochondrial (Gpat2, D3ZI76); 1-acylglycerol-3-phosphate O-acyltransferase 1; Lipin 2; Diacylglycerol O-acyltransferase 1 (Dgat1, Q9ERM3)

Metabolites:
Coenzyme A; DG(16:1(9Z)/18:1(11Z)/0:0); Dihydroxyacetone phosphate; Eicosapentaenoyl-CoA; Glycerol 3-phosphate; Hydrogen Ion; LPA(16:1(9Z)/0:0); NAD; NADH; PA(16:1(9Z)/18:1(11Z)); Palmitoleyl-CoA; Phosphate; TG(16:1(9Z)/18:1(11Z)/20:5(5Z,8Z,11Z,14Z,17Z)); Water; cis-Vaccenoyl-CoA